Vitamin A metabolism in Escherichia coli KTE17
Subsystem of AGORA2 Escherichia coli KTE17, a genome-scale metabolic model of Escherichia coli KTE17, version 2.01. It holds 4 reactions and 13 genes.

reaction | equation | compartment | EC | gene rule | PMID
Retinol Dehydrogenase (All-Trans) | NAD+ + All-trans-Retinol <-> H+ + NADH + All-trans-Retinal | cytosol | 1.1.1.1, 1.1.1.105 | WE1_RS18100 or WE1_RS16665 or WE1_RS20310 or WP_001058802.1 or WP_001524289.1 or WE1_RS12965 or WP_001314371.1 or WE1_RS02525 or WE1_RS13875 | -
Retinol Isomerase (11-Cis) | All-trans-Retinol <-> 11-cis-retinol | cytosol | 5.2.1.7 | WP_001216325.1 | -
Long-Chain-Alcohol O-Fatty-Acyltransferase | Palmitoyl-CoA (n-C16:0CoA) + 11-cis-retinol <-> 11-Cis-Retinyl-Palmitate + CoA | cytosol | 2.3.1.75, 2.3.1.76, 2.3.1.135 | WP_001525294.1 or WP_000086709.1 or WE1_RS09065 | -
Acyl-CoA:retinol O-acyltransferase | Acyl coenzyme A + All-trans-Retinol <-> Retinyl Ester + CoA + H+ | cytosol | - | WE1_RS09065 or WP_001525294.1 or WP_000086709.1 | -